Organism: Bos taurus
Category: Metabolite Pathway / Metabolic
Propagated by homology from SMP0034403

Description
A triglyceride (TG, triacylglycerol, TAG, or triacylglyceride) is an ester derived from glycerol and three fatty acids. Triglycerides are the main constituents of body fat in humans and other animals, as well as vegetable fat. They are also present in the blood to enable the bidirectional transference of adipose fat and blood glucose from the liver, and are a major component of human skin oils. (Wikipedia) De novo biosynthesis of triglycerides is also known as the phosphatidic acid pathway, and it is mainly associated with the liver and adipose tissue. All membrane-localized enzymes are coloured dark green in the image. First, dihydroxyacetone phosphate (or glycerone phosphate) from glycolysis is used by the cytosolic enzyme glycerol-3-phosphate dehydrogenase [NAD(+)] to synthesize sn-glycerol 3-phosphate. Second, the mitochondrial outer membrane enzyme glycerol-3-phosphate acyltransferase esterifies an acyl-group to the sn-1 position of sn-glycerol 3-phosphate to form 1-acyl-sn-glycerol 3-phosphate (lysophosphatidic acid or LPA). The next three steps are localized to the endoplasmic reticulum membrane. The enzyme 1-acyl-sn-glycerol-3-phosphate acyltransferase converts LPA into phosphatidic acid (1,2-diacyl-sn-glycerol 3-phosphate) by esterifying an acyl-group to the sn-2 position of the glycerol backbone. Next, magnesium-dependent phosphatidate phosphatase catalyzes the conversion of phosphatidic acid into diacylglycerol. Last, the enzyme diacylglycerol O-acyltransferase synthesizes triacylglycerol from diacylglycerol and a fatty acyl-CoA.

Proteins
Glycerol-3-phosphate dehydrogenase [NAD(+)], cytoplasmic (GPD1, Q5EA88)

Metabolites
Anteisoheptadecanoyl-CoA; Coenzyme A; DG(20:0/i-24:0/0:0); Dihydroxyacetone phosphate; Eicosanoyl-CoA; Glycerol 3-phosphate; Hydrogen Ion; Isotetracosanoyl-CoA; LysoPA(20:0/0:0); NAD; NADH; PA(20:0/i-24:0); Phosphate; TG(20:0/i-24:0/a-17:0); Water

Reactions among these elements
1. Dihydroxyacetone phosphate + NADH => Glycerol 3-phosphate + NAD; catalyst: Glycerol-3-phosphate dehydrogenase [NAD(+)], cytoplasmic (GPD1)
2. Eicosanoyl-CoA + Glycerol 3-phosphate => Coenzyme A + LysoPA(20:0/0:0); catalyst: Glycerol-3-phosphate acyltransferase (GNPAT)
3. LysoPA(20:0/0:0) + Isotetracosanoyl-CoA => Coenzyme A + PA(20:0/i-24:0); catalyst: 1-Acyl-sn-glycerol-3-phosphate acyltransferase (AGPAT1)
4. PA(20:0/i-24:0) + Water => DG(20:0/i-24:0/0:0) + Phosphate; catalyst: Phosphatidate phosphatase
5. DG(20:0/i-24:0/0:0) + Anteisoheptadecanoyl-CoA => TG(20:0/i-24:0/a-17:0) + Coenzyme A; catalyst: Diacylglycerol O-acyltransferase

References
PMID 16305752, PMID 16276094, PMID 11860120, PMID 19393038, PMID 11827942, PMID 12077321

Pathway: De Novo Triacylglycerol Biosynthesis TG(20:0/i-24:0/a-17:0) (SMP0160081)